Biosynthesis of nucleotide sugars - Desulfurococcus amylolyticus 1221n
KEGG pathway dka01250
Organism: Desulfurococcus amylolyticus 1221n (Prokaryotes > Archaea > Thermoproteota > Desulfurococcus)
Genes are placed on KEGG's reference pathway by orthology. The organism may not use every step.
Class: Pathway map

GDP-Man biosynthesis, Fru-6P => GDP-Man (module M01000, complete in this genome):
1) D-Fructose 6-phosphate <=> D-Mannose 6-phosphate. D-Mannose 6-phosphate <=> D-Fructose 6-phosphate (R00772, EC 5.3.1.8). Catalysed by glucose/mannose-6-phosphate isomerase: DKAM_1010.
2) D-Mannose 6-phosphate <=> D-Mannose 1-phosphate (R01818, EC 5.4.2.8). Catalysed by phosphomannomutase / phosphoglucomutase: DKAM_0012, DKAM_0110.
3) D-Mannose 1-phosphate => GDP-mannose. GTP + D-Mannose 1-phosphate <=> Diphosphate + GDP-mannose (R00885, EC 2.7.7.13). Catalysed by mannose-1-phosphate guanylyltransferase: DKAM_0111, DKAM_0831.

UDP-Gal biosynthesis, Gal => UDP-Gal (module M00554, complete in this genome):
1) alpha-D-Galactose => alpha-D-Galactose 1-phosphate. ATP + alpha-D-Galactose <=> ADP + alpha-D-Galactose 1-phosphate (R01092, EC 2.7.1.6). Catalysed by galactokinase: DKAM_0259.
2) alpha-D-Galactose 1-phosphate => UDP-alpha-D-galactose. UDP-glucose + alpha-D-Galactose 1-phosphate <=> D-Glucose 1-phosphate + UDP-alpha-D-galactose (R00955, EC 2.7.7.12). Catalysed by UDPglucose--hexose-1-phosphate uridylyltransferase: DKAM_0258.

UDP-GlcNAc biosynthesis, prokaryotes, Fru-6P => UDP-GlcNAc (module M00909, partly present):
1) D-Fructose 6-phosphate => D-Glucosamine 6-phosphate. L-Glutamine + D-Fructose 6-phosphate <=> L-Glutamate + D-Glucosamine 6-phosphate (R00768, EC 2.6.1.16). Catalysed by glutamine---fructose-6-phosphate transaminase (isomerizing): DKAM_1398, DKAM_1458.
2) D-Glucosamine 6-phosphate => alpha-D-Glucosamine 1-phosphate. Reaction R02060. No gene is listed for this step.
3) alpha-D-Glucosamine 1-phosphate => N-Acetyl-alpha-D-glucosamine 1-phosphate. Acetyl-CoA + alpha-D-Glucosamine 1-phosphate <=> CoA + N-Acetyl-alpha-D-glucosamine 1-phosphate (R05332, EC 2.3.1.157). Catalysed by UDP-N-acetylglucosamine diphosphorylase / glucose-1-phosphate thymidylyltransferase / UDP-N-acetylgalactosamine diphosphorylase / glucosamine-1-phosphate N-acetyltransferase / galactosamine-1-phosphate N-acetyltransferase: DKAM_1334.
4) N-Acetyl-alpha-D-glucosamine 1-phosphate => UDP-N-acetyl-alpha-D-glucosamine. UTP + N-Acetyl-alpha-D-glucosamine 1-phosphate <=> Diphosphate + UDP-N-acetyl-alpha-D-glucosamine (R00416, EC 2.7.7.23). Catalysed by UDP-N-acetylglucosamine diphosphorylase / glucose-1-phosphate thymidylyltransferase / UDP-N-acetylgalactosamine diphosphorylase / glucosamine-1-phosphate N-acetyltransferase / galactosamine-1-phosphate N-acetyltransferase: DKAM_1334.

UDP-GalNAc biosynthesis, Fru-6P => UDP-GalNAc (module M01002, partly present):
1) D-Fructose 6-phosphate => D-Glucosamine 6-phosphate. Reaction R00768 (DKAM_1398, DKAM_1458), as in step 1 of module M00909.
2) D-Glucosamine 6-phosphate <=> D-Galactosamine 6-phosphate. Reaction R12220. No gene is listed for this step.
3) D-Galactosamine 6-phosphate => alpha-D-Galactosamine 1-phosphate. Reaction R12221. No gene is listed for this step.
4) alpha-D-Galactosamine 1-phosphate => N-Acetyl-alpha-D-galactosamine 1-phosphate. Acetyl-CoA + alpha-D-Galactosamine 1-phosphate <=> CoA + N-Acetyl-alpha-D-galactosamine 1-phosphate (R12242, EC 2.3.1.276). Catalysed by UDP-N-acetylglucosamine diphosphorylase / glucose-1-phosphate thymidylyltransferase / UDP-N-acetylgalactosamine diphosphorylase / glucosamine-1-phosphate N-acetyltransferase / galactosamine-1-phosphate N-acetyltransferase: DKAM_1334.
5) N-Acetyl-alpha-D-galactosamine 1-phosphate => UDP-N-acetyl-D-galactosamine. UTP + N-Acetyl-alpha-D-galactosamine 1-phosphate <=> Diphosphate + UDP-N-acetyl-D-galactosamine (R10183, EC 2.7.7.83). Catalysed by UDP-N-acetylglucosamine diphosphorylase / glucose-1-phosphate thymidylyltransferase / UDP-N-acetylgalactosamine diphosphorylase / glucosamine-1-phosphate N-acetyltransferase / galactosamine-1-phosphate N-acetyltransferase: DKAM_1334.

UDP-Glc biosynthesis, Glc => UDP-Glc (module M00549, partly present):
1) alpha-D-Glucose => alpha-D-Glucose 6-phosphate. ATP + alpha-D-Glucose <=> ADP + alpha-D-Glucose 6-phosphate (R01786, EC 2.7.1.2). Catalysed by glucokinase: DKAM_0546.
2) alpha-D-Glucose 6-phosphate => D-Glucose 1-phosphate. D-Glucose 1-phosphate <=> alpha-D-Glucose 6-phosphate (R00959, EC 5.4.2.2). Catalysed by phosphomannomutase / phosphoglucomutase: DKAM_0012, DKAM_0110.
3) D-Glucose 1-phosphate => UDP-glucose. Reaction R00289. No gene is listed for this step.

Further reactions:
  D-Glucose 1-phosphate => dTDP-glucose. dTTP + D-Glucose 1-phosphate <=> Diphosphate + dTDP-glucose (R02328, EC 2.7.7.24). Catalysed by UDP-N-acetylglucosamine diphosphorylase / glucose-1-phosphate thymidylyltransferase / UDP-N-acetylgalactosamine diphosphorylase / glucosamine-1-phosphate N-acetyltransferase / galactosamine-1-phosphate N-acetyltransferase: DKAM_1334.
  UDP-glucose <=> UDP-alpha-D-galactose (R00291, EC 5.1.3.2). Catalysed by UDP-glucose 4-epimerase: DKAM_0260, DKAM_1095.
  alpha-D-Glucose 6-phosphate <=> D-Fructose 6-phosphate (R13199, EC 5.3.1.9). Catalysed by glucose/mannose-6-phosphate isomerase: DKAM_1010.

Modules complete in this genome:
  UDP-Gal biosynthesis, Gal => UDP-Gal (M00554)
  GDP-Man biosynthesis, Fru-6P => GDP-Man (M01000)
